A KEGG organism pathway
Organism: Commensalibacter melissae AMU001 (Prokaryotes > Bacteria > Alphaproteobacteria > Commensalibacter)
The steps and any description are KEGG's general ones. This genome's genes are matched to them by orthology.

[Reaction sequence 1 (genes listed for only part of it)]
(1) GTP => 2,5-Diamino-6-(5-phospho-D-ribosylamino)pyrimidin-4(3H)-one. GTP + 4 H2O <=> Formate + 2,5-Diamino-6-(5-phospho-D-ribosylamino)pyrimidin-4(3H)-one + 2 Orthophosphate (R00425, EC 3.5.4.25). Catalysed by 3,4-dihydroxy 2-butanone 4-phosphate synthase / GTP cyclohydrolase II: ribB (D9V35_02425).
(2) 2,5-Diamino-6-(5-phospho-D-ribosylamino)pyrimidin-4(3H)-one => 5-Amino-6-(5'-phosphoribosylamino)uracil. 2,5-Diamino-6-(5-phospho-D-ribosylamino)pyrimidin-4(3H)-one + H2O <=> 5-Amino-6-(5'-phosphoribosylamino)uracil + Ammonia (R03459, EC 3.5.4.26). Catalysed by diaminohydroxyphosphoribosylaminopyrimidine deaminase / 5-amino-6-(5-phosphoribosylamino)uracil reductase: ribD (D9V35_02415).
(3) 5-Amino-6-(5'-phosphoribosylamino)uracil => 5-Amino-6-(5'-phospho-D-ribitylamino)uracil. 5-Amino-6-(5'-phospho-D-ribitylamino)uracil + NADP+ <=> 5-Amino-6-(5'-phosphoribosylamino)uracil + NADPH + H+ (R03458, EC 1.1.1.193). Catalysed by diaminohydroxyphosphoribosylaminopyrimidine deaminase / 5-amino-6-(5-phosphoribosylamino)uracil reductase: ribD.
(4) 5-Amino-6-(5'-phospho-D-ribitylamino)uracil => 5-Amino-6-(1-D-ribitylamino)uracil. Reaction R07280. No gene is listed for this step.
(5) New starting compound: D-Ribulose 5-phosphate => L-3,4-Dihydroxybutan-2-one 4-phosphate. D-Ribulose 5-phosphate <=> L-3,4-Dihydroxybutan-2-one 4-phosphate + Formate (R07281, EC 4.1.99.12). Catalysed by 3,4-dihydroxy 2-butanone 4-phosphate synthase / GTP cyclohydrolase II: ribB.
(6) 5-Amino-6-(1-D-ribitylamino)uracil + L-3,4-Dihydroxybutan-2-one 4-phosphate => 6,7-Dimethyl-8-(D-ribityl)lumazine. 5-Amino-6-(1-D-ribitylamino)uracil + L-3,4-Dihydroxybutan-2-one 4-phosphate <=> 6,7-Dimethyl-8-(D-ribityl)lumazine + 2 H2O + Orthophosphate (R04457, EC 2.5.1.78). Catalysed by 6,7-dimethyl-8-ribityllumazine synthase: D9V35_02430.
(7) 6,7-Dimethyl-8-(D-ribityl)lumazine => Riboflavin. 2 6,7-Dimethyl-8-(D-ribityl)lumazine <=> Riboflavin + 5-Amino-6-(1-D-ribitylamino)uracil (R00066, EC 2.5.1.9). Catalysed by riboflavin synthase: D9V35_02420.
(8) Riboflavin => FMN. ATP + Riboflavin <=> ADP + FMN (R00549, EC 2.7.1.26). Catalysed by riboflavin kinase / FMN adenylyltransferase: D9V35_06285.
(9) FMN => FAD. ATP + FMN <=> Diphosphate + FAD (R00161, EC 2.7.7.2). Catalysed by riboflavin kinase / FMN adenylyltransferase: D9V35_06285.

[Further reactions]
- FMN => Riboflavin. FMN + H2O <=> Riboflavin + Orthophosphate (R00548, EC 3.1.3.2). Catalysed by acid phosphatase (class A): D9V35_02235.
- FMN => Reduced FMN. Reduced FMN + NAD+ <=> FMN + NADH + H+ (R05705, EC 1.5.1.36). Catalysed by flavin reductase (NADH): hpaC (D9V35_02155).
- Reduced FMN => Dimethylbenzimidazole. Reduced FMN + Oxygen <=> Dimethylbenzimidazole + D-Erythrose 4-phosphate + H2O (R09083, EC 1.13.11.79). Catalysed by 5,6-dimethylbenzimidazole synthase: bluB (D9V35_02740).
- Riboflavin => Reduced riboflavin. Reduced riboflavin + NAD+ <=> Riboflavin + NADH + H+ (R09750, EC 1.5.1.36). Catalysed by flavin reductase (NADH): hpaC.
- FAD => FADH2. FADH2 + NAD+ <=> FAD + NADH + H+ (R09748, EC 1.5.1.36). Catalysed by flavin reductase (NADH): hpaC.
- Prenol => Dimethylallyl phosphate. Prenol + ATP <=> Dimethylallyl phosphate + ADP (R12897, EC 2.7.1.-). Catalysed by hydroxyethylthiazole kinase: D9V35_00205.

This pathway is Riboflavin metabolism - Commensalibacter melissae AMU001.
KEGG pathway coq00740
Class: Metabolism > Metabolism of cofactors and vitamins
